One subsystem of Path2Models BMID000000141308, a genome-scale metabolic model of Klebsiella pneumoniae (strain 342): 12 reactions and 15 genes.
The model assigns no subsystems; reactions are grouped by the KEGG pathway of their KEGG reaction, so a group may be only a fragment of its pathway. Arrows are two-way because the pipeline did not curate directions.

1. R07899, EC 2.3.1.16
   CoA + OPC4-3-ketoacyl-CoA <=> acetyl-CoA(4-) + jasmonoyl-CoA  (intracellular)
   Genes: KPK_1415 or KPK_5334 or MetaCyc_GI0B_1841_MONOMER or MetaCyc_GI0B_2915_MONOMER or MetaCyc_GI0B_2992_MONOMER or MetaCyc_GI0B_1416_MONOMER or MetaCyc_GI0B_5335_MONOMER

2. R07902, EC 3.1.2.20, 3.2.1.-
   H2O + jasmonoyl-CoA <=> H(+) + CoA + (+)-7-iso-jasmonate  (intracellular)
   Genes: MetaCyc_GI0B_4267_MONOMER

3. R07895, EC 2.3.1.16
   CoA + OPC6-3-ketoacyl-CoA <=> acetyl-CoA(4-) + OPC4-CoA  (intracellular)
   Genes: KPK_1415 or KPK_5334 or MetaCyc_GI0B_1841_MONOMER or MetaCyc_GI0B_2915_MONOMER or MetaCyc_GI0B_2992_MONOMER or MetaCyc_GI0B_1416_MONOMER or MetaCyc_GI0B_5335_MONOMER

4. R07891, EC 2.3.1.16
   CoA + OPC8-3-ketoacyl-CoA <=> acetyl-CoA(4-) + OPC6-CoA  (intracellular)
   Genes: KPK_1415 or KPK_5334 or MetaCyc_GI0B_1841_MONOMER or MetaCyc_GI0B_2915_MONOMER or MetaCyc_GI0B_2992_MONOMER or MetaCyc_GI0B_1416_MONOMER or MetaCyc_GI0B_5335_MONOMER

5. R07859, EC 3.1.1.4
   alpha-linolenate + 1-acylglycerophosphocholine <=> a 1,2-diacyl-sn-glycero-3-phosphocholine + H2O  (intracellular)
   Genes: KPK_5362

6. R07860, EC 3.1.1.32
   2-acylglycerophosphocholine + alpha-linolenate <=> a 1,2-diacyl-sn-glycero-3-phosphocholine + H2O  (intracellular)
   Genes: KPK_5362

7. R07898, EC 1.1.1.211, 1.1.1.35
   H(+) + NADH(2-) + OPC4-3-ketoacyl-CoA <=> OPC4-3-hydroxyacyl-CoA + NAD(+)  (intracellular)
   Genes: MetaCyc_GI0B_2276_MONOMER or MetaCyc_GI0B_1417_MONOMER or MetaCyc_GI0B_5334_MONOMER

8. R07897, EC 4.2.1.17, 4.2.1.74
   H2O + OPC4-trans-2-enoyl-CoA <=> OPC4-3-hydroxyacyl-CoA  (intracellular)
   Genes: MetaCyc_GI0B_3002_MONOMER or MetaCyc_GI0B_2995_MONOMER or MetaCyc_GI0B_2996_MONOMER

9. R07894, EC 1.1.1.211, 1.1.1.35
   H(+) + NADH(2-) + OPC6-3-ketoacyl-CoA <=> OPC6-3-hydroxyacyl-CoA + NAD(+)  (intracellular)
   Genes: MetaCyc_GI0B_2276_MONOMER or MetaCyc_GI0B_1417_MONOMER or MetaCyc_GI0B_5334_MONOMER

10. R07893, EC 4.2.1.17, 4.2.1.74
   H2O + OPC6-trans-2-enoyl-CoA <=> OPC6-3-hydroxyacyl-CoA  (intracellular)
   Genes: MetaCyc_GI0B_3002_MONOMER or MetaCyc_GI0B_2995_MONOMER or MetaCyc_GI0B_2996_MONOMER

11. R07890, EC 1.1.1.211, 1.1.1.35
   H(+) + NADH(2-) + OPC8-3-ketoacyl-CoA <=> OPC8-3-hydroxyacyl-CoA + NAD(+)  (intracellular)
   Genes: MetaCyc_GI0B_2276_MONOMER or MetaCyc_GI0B_1417_MONOMER or MetaCyc_GI0B_5334_MONOMER

12. R07889, EC 4.2.1.17, 4.2.1.74
   H2O + OPC8-trans-2-enoyl-CoA <=> OPC8-3-hydroxyacyl-CoA  (intracellular)
   Genes: MetaCyc_GI0B_3002_MONOMER or MetaCyc_GI0B_2995_MONOMER or MetaCyc_GI0B_2996_MONOMER

Genes: KPK_1415, KPK_5334, MetaCyc_GI0B_1841_MONOMER, MetaCyc_GI0B_2915_MONOMER, MetaCyc_GI0B_2992_MONOMER, MetaCyc_GI0B_1416_MONOMER, MetaCyc_GI0B_5335_MONOMER, KPK_5362, MetaCyc_GI0B_4267_MONOMER, MetaCyc_GI0B_2276_MONOMER, MetaCyc_GI0B_1417_MONOMER, MetaCyc_GI0B_5334_MONOMER, MetaCyc_GI0B_3002_MONOMER, MetaCyc_GI0B_2995_MONOMER, MetaCyc_GI0B_2996_MONOMER

Subsystem: alpha-Linolenic acid metabolism